Folate Metabolism in an organism or community that the file does not name
Subsystem of 709_or_mb1_mdr_rdr_dp_mb2_lib_bz_fix (emmaatlls/git_repository_emma), a genome-scale metabolic model of an organism or community that the file does not name. It holds 12 reactions and 15 genes.
The model file names no subsystems; reactions are grouped by the subsystem or pathway that their identifiers have in BiGG, VMH, KEGG or MetaCyc, so a group may be only a fragment of its pathway.

reaction | equation | compartment | EC | gene rule | PMID
Alkaline phosphatase  Dihydroneopterin | 2-Amino-4-hydroxy-6-(erythro-1,2,3-trihydroxypropyl)dihydropteridine triphosphate + 3 H2O -> Dihydroneopterin + 2 H+ + 3 Phosphate | cytosol | 3.1.3.1 | BFONLB_02913 or BFONLB_07090 | -
Folate reductase | Folate + Nicotinamide adenine dinucleotide phosphate - reduced + H+ -> 7,8-Dihydrofolate + Nicotinamide adenine dinucleotide phosphate | cytosol | 1.5.1.3 | BFONLB_03712 | -
5 formethyltetrahydrofolate cyclo ligase | 5-Formyltetrahydrofolate + ATP -> ADP + 5,10-Methenyltetrahydrofolate + Phosphate | cytosol | 6.3.3.2 | BFONLB_01446 | -
Methenyltetrahydrofolate cyclohydrolase | H2O + 5,10-Methenyltetrahydrofolate <-> 10-Formyltetrahydrofolate + H+ | cytosol | 1.5.1.15, 3.5.4.9 | BFONLB_01527 or BFONLB_03802 | -
Methylenetetrahydrofolate dehydrogenase (NADP) | 5,10-Methylenetetrahydrofolate + Nicotinamide adenine dinucleotide phosphate <-> 5,10-Methenyltetrahydrofolate + Nicotinamide adenine dinucleotide phosphate - reduced | cytosol | 1.5.1.5 | BFONLB_01527 | -
Formate-tetrahydrofolate ligase | ATP + Formate + 5,6,7,8-Tetrahydrofolate -> 10-Formyltetrahydrofolate + ADP + Phosphate | cytosol | 6.3.4.3 | BFONLB_03802 | -
Glycolaldehyde dehydrogenase | Glycolaldehyde + H2O + Nicotinamide adenine dinucleotide -> Glycolate + 2 H+ + Nicotinamide adenine dinucleotide - reduced | cytosol | 1.2.1.21 | BFONLB_03067 or BFONLB_03663 or BFONLB_04580 | -
Glycine Cleavage System | Glycine + Nicotinamide adenine dinucleotide + 5,6,7,8-Tetrahydrofolate -> CO2 + 5,10-Methylenetetrahydrofolate + Nicotinamide adenine dinucleotide - reduced + Ammonium | cytosol | 1.4.4.2, 1.8.1.4, 2.1.2.10 | BFONLB_01485 and BFONLB_01487 | -
Methylenetetrahydrofolate dehydrogenase  NAD | 5,10-Methylenetetrahydrofolate + Nicotinamide adenine dinucleotide -> 5,10-Methenyltetrahydrofolate + Nicotinamide adenine dinucleotide - reduced | cytosol | 1.5.1.15 | BFONLB_01591 | -
5 10 methylenetetrahydrofolatereductase  NADPH | 2 H+ + 5,10-Methylenetetrahydrofolate + Nicotinamide adenine dinucleotide phosphate - reduced -> 5-Methyltetrahydrofolate + Nicotinamide adenine dinucleotide phosphate | cytosol | 1.5.1.20 | BFONLB_01456 | -
2-amino-4-hydroxy-6-hydroxymethyldihydropteridine diphosphokinase | 2 Amino 4 hydroxy 6 hydroxymethyl 7 8 dihydropteridine + ATP -> 2 Amino 4 hydroxy 6 hydroxymethyl 7 8 dihydropteridine diphosphate + AMP + H+ | cytosol | - | BFONLB_05835 | -
Dihydropteroate synthase | 2 Amino 4 hydroxy 6 hydroxymethyl 7 8 dihydropteridine diphosphate + 4-Aminobenzoate -> Dihydropteroate + Diphosphate | cytosol | 2.5.1.15 | BFONLB_05837 | -